filtered-Reactions.tbl (DriesClose/Validation-PaRMMoSaHN): LWP-GS
Organism: an organism or community that the file does not name
3 reactions and 2 genes.

1. Formate:tetrahydrofolate ligase (ADP-forming), EC 6.3.4.3
   ATP + Formate + Tetrahydrofolate → Phosphate + ADP + 10-Formyltetrahydrofolate  (cytosol)
   Genes: EABAIN_05345
   KEGG R00943; MetaNetX MNXR99672

2. 5,10-Methenyltetrahydrofolate 5-hydrolase(decyclizing), EC 3.5.4.9
   H2O + 5-10-Methenyltetrahydrofolate ⇌ H+ + 10-Formyltetrahydrofolate  (cytosol)
   Genes: EABAIN_04590
   KEGG R01655; MetaNetX MNXR101748

3. 5,10-methylenetetrahydrofolate:NADP+ oxidoreductase, EC 1.5.1.5
   NADP + 5-10-Methylenetetrahydrofolate ⇌ NADPH + 5-10-Methenyltetrahydrofolate  (cytosol)
   Genes: EABAIN_04590
   KEGG R01220; MetaNetX MNXR101749